One subsystem of Path2Models BMID000000141198, a genome-scale metabolic model of Corynebacterium aurimucosum (strain ATCC 700975 / DSM 44827 / CN-1): 45 reactions and 17 genes.
The model assigns no subsystems; reactions are grouped by the KEGG pathway of their KEGG reaction, so a group may be only a fragment of its pathway. Arrows are two-way because the pipeline did not curate directions.

1. R07763, EC 1.1.1.100
   H(+) + 3-Oxostearoyl-[acp] + NADPH <-> 3-Hydroxyoctadecanoyl-[acp] + NADP(+)  (intracellular)
   Genes: fabG or CAURI_RS11385 or CAURI_RS01570 or CAURI_RS10900

2. R07764, EC 4.2.1.134
   H2O + (2E)-Octadecenoyl-[acp] <-> 3-Hydroxyoctadecanoyl-[acp]  (intracellular)
   Genes: CAURI_RS01570 or CAURI_RS10900

3. (3R)-3-Hydroxypalmitoyl-[acyl-carrier-protein]:NADP+ oxidoreductase, EC 1.1.1.100, 2.3.1.85, 2.3.1.86
   H(+) + 3-oxopalmitoyl-[acyl-carrier protein] + NADPH <-> (3R)-3-Hydroxypalmitoyl-[acyl-carrier protein] + NADP(+)  (intracellular)
   Genes: fabG or CAURI_RS11385 or CAURI_RS01570 or CAURI_RS10900

4. (3R)-3-Hydroxypalmitoyl-[acyl-carrier-protein] hydro-lyase, EC 2.3.1.85, 2.3.1.86, 4.2.1.59, 4.2.1.61
   H2O + trans-Hexadec-2-enoyl-[acp] <-> (3R)-3-Hydroxypalmitoyl-[acyl-carrier protein]  (intracellular)
   Genes: CAURI_RS01570 or CAURI_RS10900

5. (3R)-3-Hydroxytetradecanoyl-[acyl-carrier-protein]:NADP+ oxidoreductase, EC 1.1.1.100, 2.3.1.85, 2.3.1.86
   H(+) + 3-Oxotetradecanoyl-[acp] + NADPH <-> (3R)-3-Hydroxytetradecanoyl-[acyl-carrier protein] + NADP(+)  (intracellular)
   Genes: fabG or CAURI_RS11385 or CAURI_RS01570 or CAURI_RS10900

6. (3R)-3-Hydroxypalmitoyl-[acyl-carrier-protein] hydro-lyase, EC 2.3.1.85, 2.3.1.86, 4.2.1.59, 4.2.1.61
   H2O + trans-Tetradec-2-enoyl-[acp] <-> (3R)-3-Hydroxytetradecanoyl-[acyl-carrier protein]  (intracellular)
   Genes: CAURI_RS01570 or CAURI_RS10900

7. (3R)-3-Hydroxydodecanoyl-[acyl-carrier-protein]:NADP+ oxidoreductase, EC 1.1.1.100, 2.3.1.85, 2.3.1.86
   H(+) + 3-Oxododecanoyl-[acp] + NADPH <-> (R)-3-Hydroxydodecanoyl-[acp] + NADP(+)  (intracellular)
   Genes: fabG or CAURI_RS11385 or CAURI_RS01570 or CAURI_RS10900

8. (3R)-3-Hydroxybutanoyl-[acyl-carrier-protein] hydro-lyase, EC 2.3.1.85, 2.3.1.86, 4.2.1.58, 4.2.1.59, 4.2.1.60, 4.2.1.61
   H2O + trans-Dodec-2-enoyl-[acp] <-> (R)-3-Hydroxydodecanoyl-[acp]  (intracellular)
   Genes: CAURI_RS01570 or CAURI_RS10900

9. (3R)-3-Hydroxydecanoyl-[acyl-carrier-protein]:NADP+ oxidoreductase, EC 1.1.1.100, 2.3.1.85, 2.3.1.86
   H(+) + 3-Oxodecanoyl-[acp] + NADPH <-> (3R)-3-Hydroxydecanoyl-[acyl-carrier protein] + NADP(+)  (intracellular)
   Genes: fabG or CAURI_RS11385 or CAURI_RS01570 or CAURI_RS10900

10. (3R)-3-Hydroxybutanoyl-[acyl-carrier-protein] hydro-lyase, EC 2.3.1.85, 2.3.1.86, 4.2.1.58, 4.2.1.59, 4.2.1.60, 4.2.1.61
   H2O + trans-Dec-2-enoyl-[acp] <-> (3R)-3-Hydroxydecanoyl-[acyl-carrier protein]  (intracellular)
   Genes: CAURI_RS01570 or CAURI_RS10900

11. (3R)-3-Hydroxyoctanoyl-[acyl-carrier-protein]:NADP+ oxidoreductase, EC 1.1.1.100, 2.3.1.85, 2.3.1.86
   H(+) + 3-Oxooctanoyl-[acp] + NADPH <-> (3R)-3-Hydroxyoctanoyl-[acyl-carrier protein] + NADP(+)  (intracellular)
   Genes: fabG or CAURI_RS11385 or CAURI_RS01570 or CAURI_RS10900

12. (3R)-3-Hydroxybutanoyl-[acyl-carrier-protein] hydro-lyase, EC 2.3.1.85, 2.3.1.86, 4.2.1.58, 4.2.1.59, 4.2.1.61
   H2O + trans-Oct-2-enoyl-[acp] <-> (3R)-3-Hydroxyoctanoyl-[acyl-carrier protein]  (intracellular)
   Genes: CAURI_RS01570 or CAURI_RS10900

13. (3R)-3-Hydroxyhexanoyl-[acyl-carrier-protein]:NADP+ oxidoreductase, EC 1.1.1.100, 2.3.1.85, 2.3.1.86
   H(+) + 3-Oxohexanoyl-[acp] + NADPH <-> (R)-3-Hydroxyhexanoyl-[acp] + NADP(+)  (intracellular)
   Genes: fabG or CAURI_RS11385 or CAURI_RS01570 or CAURI_RS10900

14. (3R)-3-Hydroxybutanoyl-[acyl-carrier-protein] hydro-lyase, EC 2.3.1.85, 2.3.1.86, 4.2.1.58, 4.2.1.59
   H2O + trans-Hex-2-enoyl-[acp] <-> (R)-3-Hydroxyhexanoyl-[acp]  (intracellular)
   Genes: CAURI_RS01570 or CAURI_RS10900

15. (3R)-3-Hydroxybutanoyl-[acyl-carrier protein]:NADP+ oxidoreductase, EC 1.1.1.100, 2.3.1.85, 2.3.1.86
   H(+) + acetoacetyl-[acyl-carrier protein] + NADPH <-> NADP(+) + (3R)-3-Hydroxybutanoyl-[acyl-carrier protein]  (intracellular)
   Genes: fabG or CAURI_RS11385 or CAURI_RS01570 or CAURI_RS10900

16. (3R)-3-Hydroxybutanoyl-[acyl-carrier-protein] hydro-lyase, EC 4.2.1.58, 4.2.1.59
   H2O + But-2-enoyl-[acyl-carrier protein] <-> (3R)-3-Hydroxybutanoyl-[acyl-carrier protein]  (intracellular)
   Genes: CAURI_RS01570 or CAURI_RS10900

17. Hexadecanoyl-[acyl-carrier protein:malonyl-CoA C-acyltransferase(decarboxylating, oxoacyl- and enoyl-reducing and thioester-hydrolysing), EC 1.3.1.10, 2.3.1.85
   H(+) + trans-Hexadec-2-enoyl-[acp] + NADPH <-> NADP(+) + palmitoyl-[acyl-carrier protein]  (intracellular)
   Genes: CAURI_RS01570 or CAURI_RS10900

18. Hexadecanoyl-[acyl-carrier protein]:malonyl-CoA C-acyltransferase(decarboxylating, oxoacyl- and enoyl-reducing), EC 1.3.1.9, 2.3.1.86
   H(+) + NADH(2-) + trans-Hexadec-2-enoyl-[acp] <-> NAD(+) + palmitoyl-[acyl-carrier protein]  (intracellular)
   Genes: CAURI_RS01570 or CAURI_RS10900

19. R07762, EC 2.3.1.179, 2.3.1.199, 2.3.1.41
   CO(2) + 3-Oxostearoyl-[acp] + holo-[acyl-carrier protein] <-> carboxyacetyl-[acyl-carrier protein] + palmitoyl-[acyl-carrier protein]  (intracellular)
   Genes: CAURI_RS01570 or CAURI_RS10900

20. Oleoyl-[acyl-carrier protein] hydrolase, EC 2.3.1.85, 3.1.2.14
   H2O + palmitoyl-[acyl-carrier protein] <-> H(+) + palmitate + holo-[acyl-carrier protein]  (intracellular)
   Genes: CAURI_RS01570 or CAURI_RS10900

21. acetyl-CoA:[acyl-carrier-protein] S-acetyltransferase, EC 2.3.1.179, 2.3.1.180, 2.3.1.38, 2.3.1.41, 2.3.1.85, 2.3.1.86
   CoA + acetyl-[acyl-carrier protein] <-> acetyl-CoA(4-) + holo-[acyl-carrier protein]  (intracellular)
   Genes: CAURI_RS01570 or CAURI_RS10900 or MetaCyc_GMCS_2625_MONOMER or MetaCyc_GMCS_233_MONOMER

22. Acyl-[acyl-carrier-protein]:malonyl-[acyl-carrier-protein] C-acyltransferase (decarboxylating), EC 2.3.1.179, 2.3.1.180, 2.3.1.41, 2.3.1.85, 2.3.1.86
   acetyl-[acyl-carrier protein] + carboxyacetyl-[acyl-carrier protein] <-> acetoacetyl-[acyl-carrier protein] + CO(2) + holo-[acyl-carrier protein]  (intracellular)
   Genes: CAURI_RS01570 or CAURI_RS10900

23. butyryl-[acyl-carrier protein]:malonyl-[acyl-carrier-protein] C-acyltransferase (decarboxylating), EC 2.3.1.179, 2.3.1.180, 2.3.1.41, 2.3.1.85, 2.3.1.86
   CO(2) + 3-Oxohexanoyl-[acp] + holo-[acyl-carrier protein] <-> carboxyacetyl-[acyl-carrier protein] + Butyryl-[acp]  (intracellular)
   Genes: CAURI_RS01570 or CAURI_RS10900

24. Butyryl-[acyl-carrier protein]:malonyl-CoA C-acyltransferase(decarboxylating, oxoacyl- and enoyl-reducing), EC 1.3.1.9, 2.3.1.86
   H(+) + NADH(2-) + But-2-enoyl-[acyl-carrier protein] <-> Butyryl-[acp] + NAD(+)  (intracellular)
   Genes: CAURI_RS01570 or CAURI_RS10900

25. Butyryl-[acyl-carrier protein]:malonyl-CoA C-acyltransferase(decarboxylating, oxoacyl- and enoyl-reducing and thioester-hydrolysing), EC 1.3.1.10
   H(+) + But-2-enoyl-[acyl-carrier protein] + NADPH <-> Butyryl-[acp] + NADP(+)  (intracellular)
   Genes: CAURI_RS01570 or CAURI_RS10900

26. Tetradecanoyl-[acyl-carrier protein]:malonyl-CoA C-acyltransferase(decarboxylating, oxoacyl- and enoyl-reducing and thioester-hydrolysing), EC 1.3.1.10, 2.3.1.85
   H(+) + trans-Tetradec-2-enoyl-[acp] + NADPH <-> NADP(+) + myristoyl-[acyl-carrier protein]  (intracellular)
   Genes: CAURI_RS01570 or CAURI_RS10900

27. Tetradecanoyl-[acyl-carrier protein]:malonyl-[acyl-carrier-protein] C-acyltransferase (decarboxylating), EC 2.3.1.179, 2.3.1.180, 2.3.1.41, 2.3.1.85, 2.3.1.86
   CO(2) + 3-oxopalmitoyl-[acyl-carrier protein] + holo-[acyl-carrier protein] <-> carboxyacetyl-[acyl-carrier protein] + myristoyl-[acyl-carrier protein]  (intracellular)
   Genes: CAURI_RS01570 or CAURI_RS10900

28. hexanoyl-[acyl-carrier protein]:malonyl-[acyl-carrier-protein] C-acyltransferase (decarboxylating), EC 2.3.1.179, 2.3.1.180, 2.3.1.41, 2.3.1.85, 2.3.1.86
   CO(2) + 3-Oxooctanoyl-[acp] + holo-[acyl-carrier protein] <-> carboxyacetyl-[acyl-carrier protein] + Hexanoyl-[acp]  (intracellular)
   Genes: CAURI_RS01570 or CAURI_RS10900

29. Hexanoyl-[acyl-carrier protein]:malonyl-CoA C-acyltransferase(decarboxylating, oxoacyl- and enoyl-reducing), EC 1.3.1.9, 2.3.1.86
   H(+) + NADH(2-) + trans-Hex-2-enoyl-[acp] <-> Hexanoyl-[acp] + NAD(+)  (intracellular)
   Genes: CAURI_RS01570 or CAURI_RS10900

30. Hexanoyl-[acyl-carrier protein]:oxoacyl- and enoyl-reducing and thioester-hydrolysing), EC 1.3.1.10, 2.3.1.85
   H(+) + trans-Hex-2-enoyl-[acp] + NADPH <-> Hexanoyl-[acp] + NADP(+)  (intracellular)
   Genes: CAURI_RS01570 or CAURI_RS10900

31. Dodecanoyl-[acyl-carrier protein]: malonyl-CoA C-acyltransferase(decarboxylating, oxoacyl- and enoyl-reducing and thioester-hydrolysing), EC 1.3.1.10, 2.3.1.85
   H(+) + trans-Dodec-2-enoyl-[acp] + NADPH <-> NADP(+) + a dodecanoyl-[acp]  (intracellular)
   Genes: CAURI_RS01570 or CAURI_RS10900

32. dodecanoyl-[acyl-carrier-protein]:malonyl-[acyl-carrier-protein] C-acyltransferase (decarboxylating), EC 2.3.1.179, 2.3.1.180, 2.3.1.41, 2.3.1.85, 2.3.1.86
   CO(2) + 3-Oxotetradecanoyl-[acp] + holo-[acyl-carrier protein] <-> carboxyacetyl-[acyl-carrier protein] + a dodecanoyl-[acp]  (intracellular)
   Genes: CAURI_RS01570 or CAURI_RS10900

33. Dodecanoyl-[acyl-carrier protein]:malonyl-CoA C-acyltransferase(decarboxylating, oxoacyl- and enoyl-reducing), EC 1.3.1.9, 2.3.1.86
   H(+) + NADH(2-) + trans-Dodec-2-enoyl-[acp] <-> a dodecanoyl-[acp] + NAD(+)  (intracellular)
   Genes: CAURI_RS01570 or CAURI_RS10900

34. Dodecanoyl-[acyl-carrier-protein] hydrolase, EC 3.1.2.14, 3.1.2.21
   H2O + a dodecanoyl-[acp] <-> H(+) + laurate + holo-[acyl-carrier protein]  (intracellular)

35. Octanoyl-[acyl-carrier protein]:malonyl-[acyl-carrier-protein] C-acyltransferase (decarboxylating), EC 2.3.1.179, 2.3.1.180, 2.3.1.41, 2.3.1.85, 2.3.1.86
   CO(2) + 3-Oxodecanoyl-[acp] + holo-[acyl-carrier protein] <-> carboxyacetyl-[acyl-carrier protein] + octanoyl-[acyl-carrier protein]  (intracellular)
   Genes: CAURI_RS01570 or CAURI_RS10900

36. Decanoyl-[acyl-carrier protein]:malonyl-[acyl-carrier-protein] C-acyltransferase (decarboxylating), EC 2.3.1.179, 2.3.1.180, 2.3.1.41, 2.3.1.85, 2.3.1.86
   CO(2) + 3-Oxododecanoyl-[acp] + holo-[acyl-carrier protein] <-> decanoyl-[acyl-carrier protein] + carboxyacetyl-[acyl-carrier protein]  (intracellular)
   Genes: CAURI_RS01570 or CAURI_RS10900

37. Decanoyl-[acyl-carrier protein]:malonyl-CoA C-acyltransferase(decarboxylating, oxoacyl- and enoyl-reducing), EC 1.3.1.9, 2.3.1.86
   H(+) + NADH(2-) + trans-Dec-2-enoyl-[acp] <-> decanoyl-[acyl-carrier protein] + NAD(+)  (intracellular)
   Genes: CAURI_RS01570 or CAURI_RS10900

38. Decanoyl-[acyl-carrier protein]:malonyl-CoA C-acyltransferase(decarboxylating, oxoacyl- and enoyl-reducing and thioester-hydrolysing), EC 1.3.1.10, 2.3.1.85
   H(+) + trans-Dec-2-enoyl-[acp] + NADPH <-> decanoyl-[acyl-carrier protein] + NADP(+)  (intracellular)
   Genes: CAURI_RS01570 or CAURI_RS10900

39. Octanoyl-[acyl-carrier protein]:malonyl-CoA C-acyltransferase(decarboxylating, oxoacyl- and enoyl-reducing and thioester-hydrolysing), EC 1.3.1.10, 2.3.1.85
   H(+) + trans-Oct-2-enoyl-[acp] + NADPH <-> NADP(+) + octanoyl-[acyl-carrier protein]  (intracellular)
   Genes: CAURI_RS01570 or CAURI_RS10900

40. Octanoyl-[acyl-carrier protein]:malonyl-CoA C-acyltransferase(decarboxylating, oxoacyl- and enoyl-reducing), EC 1.3.1.9, 2.3.1.86
   H(+) + NADH(2-) + trans-Oct-2-enoyl-[acp] <-> NAD(+) + octanoyl-[acyl-carrier protein]  (intracellular)
   Genes: CAURI_RS01570 or CAURI_RS10900

41. Tetradecanoyl-[acyl-carrier protein]:malonyl-CoA C-acyltransferase(decarboxylating, oxoacyl- and enoyl-reducing), EC 1.3.1.9, 2.3.1.86
   H(+) + NADH(2-) + trans-Tetradec-2-enoyl-[acp] <-> myristoyl-[acyl-carrier protein] + NAD(+)  (intracellular)
   Genes: CAURI_RS01570 or CAURI_RS10900

42. R07765, EC 1.3.1.93
   H(+) + NADH(2-) + (2E)-Octadecenoyl-[acp] <-> Octadecanoyl-[acyl-carrier protein] + NAD(+)  (intracellular)
   Genes: CAURI_RS01570 or CAURI_RS10900

43. R08163, EC 3.1.2.14
   stearate + holo-[acyl-carrier protein] <-> Octadecanoyl-[acyl-carrier protein] + H2O  (intracellular)
   Genes: CAURI_RS01570 or CAURI_RS10900

44. Acetyl-CoA:carbon-dioxide ligase (ADP-forming), EC 6.4.1.2
   H(+) + malonyl-CoA(5-) + ADP + phosphate <-> acetyl-CoA(4-) + ATP + bicarbonate  (intracellular)
   Genes: CAURI_RS02965 or CAURI_RS03140

45. Palmitate:CoA ligase (AMP-forming), EC 6.2.1.12, 6.2.1.3
   diphosphate(3-) + AMP + palmitoyl-CoA <-> palmitate + CoA + ATP  (intracellular)
   Genes: CAURI_RS01580 or CAURI_RS01585 or CAURI_RS09485 or MetaCyc_GMCS_2122_MONOMER or MetaCyc_GMCS_1895_MONOMER or MetaCyc_GMCS_1167_MONOMER or MetaCyc_GMCS_814_MONOMER or MetaCyc_GMCS_229_MONOMER or MetaCyc_GMCS_230_MONOMER

Subsystem: Fatty acid biosynthesis